Cardiolipin Biosynthesis CL(14:1(9Z)/16:1(9Z)/18:1(9Z)/22:0) (SMP0097331, PW098354)

Organism: Drosophila melanogaster
Category: Metabolite Pathway / Metabolic

Reactions
1. NADH + Dihydroxyacetone phosphate + Hydrogen Ion => NAD + Glycerol 3-phosphate; enzyme: Glycerol-3-phosphate dehydrogenase [NAD(+)], cytoplasmic (Gpdh)
2. Myristoleoyl-CoA + Glycerol 3-phosphate => Coenzyme A + LPA(14:1(9Z)/0:0); enzyme: BcDNA.GH07066 (mino)
3. LPA(14:1(9Z)/0:0) + Palmitoleyl-CoA => Coenzyme A + PA(14:1(9Z)/16:1(9Z)); enzyme: 1-acyl-sn-glycerol-3-phosphate acyltransferase (Agpat1)
4. Transport: PA(14:1(9Z)/16:1(9Z)) [Mitochondrial Outer Membrane] => PA(14:1(9Z)/16:1(9Z)) [Mitochondrial Inner Membrane]
5. PA(14:1(9Z)/16:1(9Z)) + Cytidine triphosphate => CDP-DG(14:1(9Z)/16:1(9Z)) + Pyrophosphate; enzyme: Phosphatidate cytidylyltransferase (CdsA-RA); EC 2.7.7.41
6. CDP-DG(14:1(9Z)/16:1(9Z)) + Glycerol 3-phosphate => PGP(14:1(9Z)/16:1(9Z)) + Cytidine monophosphate; enzyme: CDP-diacylglycerol--glycerol-3-phosphate 3-phosphatidyltransferase (PL D); EC 2.7.8.5
7. PGP(14:1(9Z)/16:1(9Z)) + Water => PG(14:1(9Z)/16:1(9Z)) + Phosphate; enzyme: Phosphatidylglycerophosphatase and protein-tyrosine phosphatase 1 (PTPMT1)
8. PG(14:1(9Z)/16:1(9Z)) + CDP-DG(18:1(9Z)/22:0) => CL(14:1(9Z)/16:1(9Z)/18:1(9Z)/22:0) + Cytidine monophosphate; enzyme: Probable cardiolipin synthase (CMP-forming) (CLS)

Linked pathways
Glycolysis via Dihydroxyacetone phosphate

Proteins
Phosphatidate cytidylyltransferase (CdsA-RA, B6IDT4); BcDNA.GH07066 (mino, Q9Y137); 1-acyl-sn-glycerol-3-phosphate acyltransferase (Agpat1, Q9VYJ4); Glycerol-3-phosphate dehydrogenase [NAD(+)], cytoplasmic (Gpdh, Q9VML0); CDP-diacylglycerol--glycerol-3-phosphate 3-phosphatidyltransferase (PL D, Q9VE36); Phosphatidylglycerophosphatase and protein-tyrosine phosphatase 1 (PTPMT1, Q9VCI6); Probable cardiolipin synthase (CMP-forming) (CLS, Q9VBN4)

Metabolites
CDP-DG(14:1(9Z)/16:1(9Z)); CDP-DG(18:1(9Z)/22:0); CL(14:1(9Z)/16:1(9Z)/18:1(9Z)/22:0); Coenzyme A; Cytidine monophosphate; Cytidine triphosphate; Dihydroxyacetone phosphate; Glycerol 3-phosphate; Hydrogen Ion; LPA(14:1(9Z)/0:0); Myristoleoyl-CoA; NAD; NADH; PA(14:1(9Z)/16:1(9Z)); PG(14:1(9Z)/16:1(9Z)); PGP(14:1(9Z)/16:1(9Z)); Palmitoleyl-CoA; Phosphate; Pyrophosphate; Water

Summary
Cardiolipin (CL) is an important component of the inner mitochondrial membrane where it constitutes about 20% of the total lipid composition. It is essential for the optimal function of numerous enzymes that are involved in mitochondrial energy metabolism (Wikipedia). Cardiolipin biosynthesis occurs mainly in the mitochondria, but there also exists an alternative synthesis route for CDP-diacylglycerol that takes place in the endoplasmic reticulum. This second route may supplement this pathway. All membrane-localized enzymes are coloured dark green in the image. First, dihydroxyacetone phosphate (or glycerone phosphate) from glycolysis is used by the cytosolic enzyme glycerol-3-phosphate dehydrogenase [NAD(+)] to synthesize sn-glycerol 3-phosphate. Second, the mitochondrial outer membrane enzyme glycerol-3-phosphate acyltransferase esterifies an acyl-group to the sn-1 position of sn-glycerol 3-phosphate to form 1-acyl-sn-glycerol 3-phosphate (lysophosphatidic acid or LPA). Third, the enzyme 1-acyl-sn-glycerol-3-phosphate acyltransferase converts LPA into phosphatidic acid (PA or 1,2-diacyl-sn-glycerol 3-phosphate) by esterifying an acyl-group to the sn-2 position of the glycerol backbone. PA is then transferred to the inner mitochondrial membrane to continue cardiolipin synthesis. Fourth, magnesium-dependent phosphatidate cytidylyltransferase catalyzes the conversion of PA into CDP-diacylglycerol. Fifth, CDP-diacylglycerol--glycerol-3-phosphate 3-phosphatidyltransferase synthesizes phosphatidylglycerophosphate (PGP). Sixth, phosphatidylglycerophosphatase and protein-tyrosine phosphatase dephosphorylates PGP to form phosphatidylglycerol (PG). Last, cardiolipin synthase catalyzes the synthesis of cardiolipin by transferring a phosphatidyl group from a second CDP-diacylglycerol to PG. It requires a divalent metal cation cofactor.

References
PMID 21676256, PMID 22409430, PMID 21985965, PMID 10731132, PMID 12537568, PMID 12537572